Path2Models BMID000000141533: Ascorbate and aldarate metabolism
Organism: Rickettsia canadensis (strain McKiel)
1 reaction and 1 gene.
The model assigns no subsystems; reactions are grouped by the KEGG pathway of their KEGG reaction, so a group may be only a fragment of its pathway. Arrows are two-way because the pipeline did not curate directions.

reaction | equation | compartment | EC | gene rule | PMID
UDP-glucose:NAD+ 6-oxidoreductase | H2O + UDP-D-glucose(2-) + 2 NAD(+) <-> 3 H(+) + 2 NADH(2-) + UDP-alpha-D-glucuronate(3-) | intracellular | 1.1.1.22 | A1E_04980 | -